# Cardiolipin Biosynthesis CL(20:3(11Z,14Z,17Z)/20:5(5Z,8Z,11Z,14Z,17Z)/18:4(6Z,9Z,12Z,15Z)/22:6(4Z,7Z,10Z,13Z,16Z,19Z)) (SMP0251788)

Organism: Homo sapiens
Category: Metabolite Pathway / Metabolic

## Reactions among these elements
1. Dihydroxyacetone phosphate + NADH => Glycerol 3-phosphate + NAD; enzyme: Glycerol-3-phosphate dehydrogenase [NAD(+)], cytoplasmic (GPD1)

## Proteins
Glycerol-3-phosphate dehydrogenase [NAD(+)], cytoplasmic (GPD1, P21695); 1-Acyl-sn-glycerol-3-phosphate acyltransferase epsilon (AGPAT5, Q9NUQ2); Phosphatidate cytidylyltransferase 2 (CDS2, O95674); CDP-diacylglycerol--glycerol-3-phosphate 3-phosphatidyltransferase, mitochondrial (PGS1, Q32NB8); Phosphatidylglycerophosphatase and protein-tyrosine phosphatase 1 (PTPMT1, Q8WUK0); Cardiolipin synthase (CRLS1, Q9UJA2); Glycerol-3-phosphate acyltransferase

## Genes in the diagram
GPAM

## Metabolites
Coenzyme A; Cytidine monophosphate; Cytidine triphosphate; Dihydroxyacetone phosphate; Eicosapentaenoyl-CoA; Eicosatrienoyl-CoA; Glycerol 3-phosphate; Hydrogen Ion; NAD; NADH; PG(16:0/16:0); Phosphate; Pyrophosphate; Water

## Description
Cardiolipin (CL) is an important component of the inner mitochondrial membrane where it constitutes about 20% of the total lipid composition. It is essential for the optimal function of numerous enzymes that are involved in mitochondrial energy metabolism (Wikipedia). Cardiolipin biosynthesis occurs mainly in the mitochondria, but there also exists an alternative synthesis route for CDP-diacylglycerol that takes place in the endoplasmic reticulum. This second route may supplement this pathway. All membrane-localized enzymes are coloured dark green in the image. First, dihydroxyacetone phosphate (or glycerone phosphate) from glycolysis is used by the cytosolic enzyme glycerol-3-phosphate dehydrogenase [NAD(+)] to synthesize sn-glycerol 3-phosphate. Second, the mitochondrial outer membrane enzyme glycerol-3-phosphate acyltransferase esterifies an acyl-group to the sn-1 position of sn-glycerol 3-phosphate to form 1-acyl-sn-glycerol 3-phosphate (lysophosphatidic acid or LPA). Third, the enzyme 1-acyl-sn-glycerol-3-phosphate acyltransferase converts LPA into phosphatidic acid (PA or 1,2-diacyl-sn-glycerol 3-phosphate) by esterifying an acyl-group to the sn-2 position of the glycerol backbone. PA is then transferred to the inner mitochondrial membrane to continue cardiolipin synthesis. Fourth, magnesium-dependent phosphatidate cytidylyltransferase catalyzes the conversion of PA into CDP-diacylglycerol. Fifth, CDP-diacylglycerol--glycerol-3-phosphate 3-phosphatidyltransferase synthesizes phosphatidylglycerophosphate (PGP). Sixth, phosphatidylglycerophosphatase and protein-tyrosine phosphatase dephosphorylates PGP to form phosphatidylglycerol (PG). Last, cardiolipin synthase catalyzes the synthesis of cardiolipin by transferring a phosphatidyl group from a second CDP-diacylglycerol to PG. It requires a divalent metal cation cofactor.

## References
PMID 16678169, PMID 21173190, PMID 22409430, PMID 16460752, PMID 24549054, PMID 7772607, PMID 14702039, PMID 17974005